Path2Models BMID000000141417: Polyketide sugar unit biosynthesis
Organism: Chlorobium chlorochromatii (strain CaD3)
4 reactions and 11 genes.
The model assigns no subsystems; reactions are grouped by the KEGG pathway of their KEGG reaction, so a group may be only a fragment of its pathway. Arrows are two-way because the pipeline did not curate directions.

- H(+) + dTDP-4-dehydro-6-deoxy-L-mannose(2-) + NADPH <-> NADP(+) + dTDP-6-deoxy-beta-L-mannose in the intracellular. dTDP-6-deoxy-L-talose:NADP+ 4-oxidoreductase (EC 1.1.1.133, 1.1.1.134), encoded by Cag_0515 or MetaCyc_GHBW_529_MONOMER. KEGG R02776, R02777.
- dTDP-4-dehydro-6-deoxy-L-mannose(2-) <-> dTDP-4-dehydro-6-deoxy-alpha-D-glucose in the intracellular. dTDP-4-dehydro-6-deoxy-D-glucose 3,5-epimerase (EC 5.1.3.13), encoded by Cag_0514 or MetaCyc_GHBW_528_MONOMER. KEGG R06514.
- H2O + dTDP-4-dehydro-6-deoxy-alpha-D-glucose <-> dTDP-alpha-D-glucose in the intracellular. dTDPglucose 4,6-hydro-lyase (EC 4.2.1.46), encoded by Cag_0516 or Cag_0671 or MetaCyc_GHBW_530_MONOMER or MetaCyc_GHBW_688_MONOMER. KEGG R06513.
- H(+) + diphosphate(3-) + dTDP-alpha-D-glucose <-> H(+) + dTTP(3-) + alpha-D-glucose 1-phosphate(2-) in the intracellular. dTTP:alpha-D-glucose-1-phosphate thymidylyltransferase (EC 2.7.7.24, 2.7.7.33), encoded by Cag_0512 or Cag_1546 or MetaCyc_GHBW_526_MONOMER. KEGG R02328.